Pathway: Biosynthesis of nucleotide sugars - Synechocystis sp. PCC 6803
KEGG pathway syn01250
Organism: Synechocystis sp. PCC 6803 (Prokaryotes > Bacteria > Cyanobacteriota > Synechocystis)
Genes are placed on KEGG's reference pathway by orthology. The organism may not use every step.
Class: Pathway map

[UDP-MurNAc biosynthesis, Fru-6P => UDP-MurNAc (module M00995, complete in this genome)]
1. D-Fructose 6-phosphate => D-Glucosamine 6-phosphate. L-Glutamine + D-Fructose 6-phosphate <=> L-Glutamate + D-Glucosamine 6-phosphate (R00768, EC 2.6.1.16). Catalysed by glutamine---fructose-6-phosphate transaminase (isomerizing): glmS (sll0220).
2. D-Glucosamine 6-phosphate => alpha-D-Glucosamine 1-phosphate. alpha-D-Glucosamine 1-phosphate <=> D-Glucosamine 6-phosphate (R02060, EC 5.4.2.10). Catalysed by phosphoglucosamine mutase: sll1758.
3. alpha-D-Glucosamine 1-phosphate => N-Acetyl-alpha-D-glucosamine 1-phosphate. Acetyl-CoA + alpha-D-Glucosamine 1-phosphate <=> CoA + N-Acetyl-alpha-D-glucosamine 1-phosphate (R05332, EC 2.3.1.157). Catalysed by bifunctional UDP-N-acetylglucosamine pyrophosphorylase / glucosamine-1-phosphate N-acetyltransferase: glmU (sll0899).
4. N-Acetyl-alpha-D-glucosamine 1-phosphate => UDP-N-acetyl-alpha-D-glucosamine. UTP + N-Acetyl-alpha-D-glucosamine 1-phosphate <=> Diphosphate + UDP-N-acetyl-alpha-D-glucosamine (R00416, EC 2.7.7.23). Catalysed by bifunctional UDP-N-acetylglucosamine pyrophosphorylase / glucosamine-1-phosphate N-acetyltransferase: glmU.
5. UDP-N-acetyl-alpha-D-glucosamine => UDP-N-acetyl-3-(1-carboxyvinyl)-D-glucosamine. Phosphoenolpyruvate + UDP-N-acetyl-alpha-D-glucosamine <=> UDP-N-acetyl-3-(1-carboxyvinyl)-D-glucosamine + Orthophosphate (R00660, EC 2.5.1.7). Catalysed by UDP-N-acetylglucosamine 1-carboxyvinyltransferase: murZ (slr0017).
6. UDP-N-acetyl-3-(1-carboxyvinyl)-D-glucosamine => UDP-N-acetylmuramate. UDP-N-acetylmuramate + NAD+ <=> UDP-N-acetyl-3-(1-carboxyvinyl)-D-glucosamine + NADH + H+ (R03191, EC 1.3.1.98). Catalysed by UDP-N-acetylmuramate dehydrogenase: slr1424. Alternatively: UDP-N-acetylmuramate + NADP+ <=> UDP-N-acetyl-3-(1-carboxyvinyl)-D-glucosamine + NADPH + H+ (R03192, EC 1.3.1.98). Catalysed by UDP-N-acetylmuramate dehydrogenase: slr1424.

[GDP-D-Rha4N biosynthesis, Fru-6P => GDP-D-Rha4N (module M01006, complete in this genome)]
1. D-Fructose 6-phosphate <=> D-Mannose 6-phosphate. D-Mannose 6-phosphate <=> D-Fructose 6-phosphate (R00772, EC 5.3.1.8). Catalysed by mannose-6-phosphate isomerase: rfbM (slr0493), manA (slr2074).
2. D-Mannose 6-phosphate <=> D-Mannose 1-phosphate (R01818, EC 5.4.2.8). Catalysed by mannose-1-phosphate guanylyltransferase / phosphomannomutase: sll1496.
3. D-Mannose 1-phosphate => GDP-mannose. GTP + D-Mannose 1-phosphate <=> Diphosphate + GDP-mannose (R00885, EC 2.7.7.13). Catalysed by mannose-1-phosphate guanylyltransferase: sll1558; mannose-1-phosphate guanylyltransferase: rfbM (sll1370); mannose-1-phosphate guanylyltransferase / phosphomannomutase: sll1496.
4. GDP-mannose => GDP-4-dehydro-6-deoxy-D-mannose. GDP-mannose <=> GDP-4-dehydro-6-deoxy-D-mannose + H2O (R00888, EC 4.2.1.47). Catalysed by GDPmannose 4,6-dehydratase: rfbD (sll1212), yefA (slr1072).
5. GDP-4-dehydro-6-deoxy-D-mannose => GDP-4-amino-4,6-dideoxy-alpha-D-mannose. GDP-4-amino-4,6-dideoxy-alpha-D-mannose + 2-Oxoglutarate <=> GDP-4-dehydro-6-deoxy-D-mannose + L-Glutamate (R10460, EC 2.6.1.102). Catalysed by perosamine synthetase: spsC (slr2114).

[dTDP-L-Rha biosynthesis, Glc-1P => dTDP-L-Rha (module M00793, complete in this genome)]
1. D-Glucose 1-phosphate => dTDP-glucose. dTTP + D-Glucose 1-phosphate <=> Diphosphate + dTDP-glucose (R02328, EC 2.7.7.24). Catalysed by glucose-1-phosphate thymidylyltransferase: rfbA (sll0207).
2. dTDP-glucose => dTDP-4-oxo-6-deoxy-D-glucose. dTDP-glucose <=> dTDP-4-oxo-6-deoxy-D-glucose + H2O (R06513, EC 4.2.1.46). Catalysed by dTDP-glucose 4,6-dehydratase: rfbB (slr0836).
3. dTDP-4-oxo-6-deoxy-D-glucose <=> dTDP-4-dehydro-beta-L-rhamnose (R06514, EC 5.1.3.13). Catalysed by dTDP-4-dehydrorhamnose 3,5-epimerase: rfbC (slr0985), rfbC (slr1933).
4. dTDP-4-dehydro-beta-L-rhamnose => dTDP-L-rhamnose. dTDP-L-rhamnose + NADP+ <=> dTDP-4-dehydro-beta-L-rhamnose + NADPH + H+ (R02777, EC 1.1.1.133). Catalysed by dTDP-4-dehydrorhamnose reductase: rfbD (sll1395).

[GDP-DDmanHep biosynthesis, sedoheptulose-7P => GDP-DDmanHep (module M01028, complete in this genome)]
1. Sedoheptulose 7-phosphate <=> D-glycero-alpha-D-manno-Heptose 7-phosphate (R09769, EC 5.3.1.28). Catalysed by D-sedoheptulose 7-phosphate isomerase: gmhA (sll0083).
2. D-glycero-alpha-D-manno-Heptose 7-phosphate => D-glycero-alpha-D-manno-Heptose 1,7-bisphosphate. D-glycero-alpha-D-manno-Heptose 7-phosphate + ATP <=> D-glycero-alpha-D-manno-Heptose 1,7-bisphosphate + ADP (R09770, EC 2.7.1.168). Catalysed by D-glycero-alpha-D-manno-heptose-7-phosphate kinase: lmbP (slr0862).
3. D-glycero-alpha-D-manno-Heptose 1,7-bisphosphate => D-glycero-alpha-D-manno-Heptose 1-phosphate. D-glycero-alpha-D-manno-Heptose 1,7-bisphosphate + H2O <=> D-glycero-alpha-D-manno-Heptose 1-phosphate + Orthophosphate (R09771, EC 3.1.3.83). Catalysed by D-glycero-D-manno-heptose 1,7-bisphosphate phosphatase: hisB (sll0084).
4. D-glycero-alpha-D-manno-Heptose 1-phosphate => GDP-D-glycero-alpha-D-manno-heptose. D-glycero-alpha-D-manno-Heptose 1-phosphate + GTP <=> GDP-D-glycero-alpha-D-manno-heptose + Diphosphate (R09772, EC 2.7.7.71). Catalysed by D-glycero-alpha-D-manno-heptose 1-phosphate guanylyltransferase: slr0007.

[UDP-Glc biosynthesis, Glc => UDP-Glc (module M00549, complete in this genome)]
1. alpha-D-Glucose => alpha-D-Glucose 6-phosphate. ATP + alpha-D-Glucose <=> ADP + alpha-D-Glucose 6-phosphate (R01786, EC 2.7.1.2). Catalysed by glucokinase: glk (sll0593); glucokinase: xylR (slr0329).
2. alpha-D-Glucose 6-phosphate => D-Glucose 1-phosphate. D-Glucose 1-phosphate <=> alpha-D-Glucose 6-phosphate (R00959, EC 5.4.2.2). Catalysed by phosphoglucomutase: pgm (sll0726).
3. D-Glucose 1-phosphate => UDP-glucose. UTP + D-Glucose 1-phosphate <=> Diphosphate + UDP-glucose (R00289, EC 2.7.7.9). Catalysed by UTP---glucose-1-phosphate uridylyltransferase: sll1558.

[CDP-Abe biosynthesis, Glc-1P => CDP-Abe (module M01030, partly present)]
1. D-Glucose 1-phosphate => CDP-glucose. CTP + D-Glucose 1-phosphate <=> Diphosphate + CDP-glucose (R00956, EC 2.7.7.33). Catalysed by glucose-1-phosphate cytidylyltransferase: rfbF (slr0983).
2. CDP-glucose => CDP-4-dehydro-6-deoxy-D-glucose. CDP-glucose <=> CDP-4-dehydro-6-deoxy-D-glucose + H2O (R02426, EC 4.2.1.45). Catalysed by CDP-glucose 4,6-dehydratase: rfbG (slr0984).
3. CDP-4-dehydro-6-deoxy-D-glucose => CDP-4-dehydro-3,6-dideoxy-D-glucose. Reaction R03391 or R03392. No gene is listed for this step.
4. CDP-4-dehydro-3,6-dideoxy-D-glucose => CDP-abequose. Reaction R08711. No gene is listed for this step.

[UDP-Xyl/L-Ara biosynthesis, UDP-Glc => UDP-Xyl => UDP-L-Ala (module M00997, partly present)]
1. UDP-glucose => UDP-glucuronate. UDP-glucose + H2O + 2 NAD+ <=> UDP-glucuronate + 2 NADH + 2 H+ (R00286, EC 1.1.1.22). Catalysed by UDPglucose 6-dehydrogenase: slr1299.
2. UDP-glucuronate => UDP-D-xylose. UDP-glucuronate <=> UDP-D-xylose + CO2 (R01384, EC 4.1.1.35). Catalysed by UDP-glucuronate decarboxylase: rfbB (slr0809).
3. UDP-D-xylose <=> UDP-L-arabinose. Reaction R01473. No gene is listed for this step.

[Further reactions]
- Sedoheptulose 7-phosphate <=> D-glycero-beta-D-manno-Heptose 7-phosphate (R05645, EC 5.3.1.28). Catalysed by D-sedoheptulose 7-phosphate isomerase: gmhA.
- D-glycero-beta-D-manno-Heptose 1,7-bisphosphate => D-glycero-beta-D-manno-Heptose 1-phosphate. D-glycero-beta-D-manno-Heptose 1,7-bisphosphate + H2O <=> D-glycero-beta-D-manno-Heptose 1-phosphate + Orthophosphate (R05647, EC 3.1.3.82). Catalysed by D-glycero-D-manno-heptose 1,7-bisphosphate phosphatase: hisB.
- 1,6-Anhydro-N-acetyl-beta-muramate => N-Acetylmuramic acid 6-phosphate. ATP + 1,6-Anhydro-N-acetyl-beta-muramate + H2O <=> ADP + N-Acetylmuramic acid 6-phosphate (R12755, EC 2.7.1.170). Catalysed by anhydro-N-acetylmuramic acid kinase: slr1179.
- GDP-4-dehydro-6-deoxy-D-mannose => GDP-L-fucose. GDP-L-fucose + NADP+ <=> GDP-4-dehydro-6-deoxy-D-mannose + NADPH + H+ (R05692, EC 1.1.1.271). Catalysed by GDP-L-fucose synthase: sll1213.
- UDP-N-acetyl-alpha-D-glucosamine <=> UDP-N-acetyl-D-mannosamine (R00420, EC 5.1.3.14). Catalysed by UDP-N-acetylglucosamine 2-epimerase (non-hydrolysing): slr0624.
- UDP-glucose <=> UDP-alpha-D-galactose (R00291, EC 5.1.3.2). Catalysed by UDP-glucose 4-epimerase: galE (sll0244), galE (slr1067), galE (slr1078).
- D-Glucose 1-phosphate => ADP-glucose. ATP + D-Glucose 1-phosphate <=> Diphosphate + ADP-glucose (R00948, EC 2.7.7.27). Catalysed by glucose-1-phosphate adenylyltransferase: agp (slr1176).
- alpha-D-Glucose 6-phosphate <=> D-Fructose 6-phosphate (R13199, EC 5.3.1.9). Catalysed by glucose-6-phosphate isomerase: pgi (slr1349).
- UDP-glucose => UDP-6-sulfoquinovose. UDP-glucose + Sulfite <=> UDP-6-sulfoquinovose + H2O (R05775, EC 3.13.1.1). Catalysed by UDP-sulfoquinovose synthase: sqdB (slr1020).
- D-Fructose => D-Fructose 6-phosphate. ATP + D-Fructose <=> ADP + D-Fructose 6-phosphate (R00760, EC 2.7.1.4). Catalysed by fructokinase: cscK (slr1448).

[Modules complete in this genome]
- UDP-Glc biosynthesis, Glc => UDP-Glc (M00549)
- dTDP-L-Rha biosynthesis, Glc-1P => dTDP-L-Rha (M00793)
- UDP-GlcNAc biosynthesis, prokaryotes, Fru-6P => UDP-GlcNAc (M00909)
- UDP-MurNAc biosynthesis, Fru-6P => UDP-MurNAc (M00995)
- GDP-L-Fuc biosynthesis, GDP-Man => GDP-L-Fuc (M01016)
- GDP-DDmanHep biosynthesis, sedoheptulose-7P => GDP-DDmanHep (M01028)
- GDP-D-Rha4N biosynthesis, Fru-6P => GDP-D-Rha4N (M01006)
- GDP-Man biosynthesis, Fru-6P => GDP-Man (M01000)
